Citrate cycle (TCA cycle) in Vibrio cholerae IEC224
Subsystem of Path2Models BMID000000141423, a genome-scale metabolic model of Vibrio cholerae IEC224. It holds 26 reactions and 41 genes.
The model assigns no subsystems; reactions are grouped by the KEGG pathway of their KEGG reaction, so a group may be only a fragment of its pathway. Arrows are two-way because the pipeline did not curate directions.

1. oxalosuccinate carboxy-lyase (2-oxoglutarate-forming) (MNXR5404_i), EC 1.1.1.41, 1.1.1.42, 4.1.1.-
   H(+) + oxalatosuccinate(3-) <-> CO(2) + 2-oxoglutarate  (intracellular)
   Genes: O3Y_05320
   KEGG R00268

2. R00621 (MNXR59171_i), EC 1.2.4.2
   2 H(+) + 2-oxoglutarate + Thiamine diphosphate <-> CO(2) + 3-Carboxy-1-hydroxypropyl-ThPP  (intracellular)
   Genes: O3Y_10080 or O3Y_10075 or O3Y_11550 or O3Y_12635
   KEGG R00621

3. R03316 (MNXR59473_i), EC 1.2.4.2
   [Dihydrolipoyllysine-residue succinyltransferase] S-succinyldihydrolipoyllysine + Thiamine diphosphate <-> 3-Carboxy-1-hydroxypropyl-ThPP + Enzyme N6-(lipoyl)lysine  (intracellular)
   Genes: O3Y_10080 or O3Y_10075 or O3Y_11550 or O3Y_12635
   KEGG R03316

4. R03270 (MNXR59470_i), EC 1.2.4.1
   H(+) + [Dihydrolipoyllysine-residue acetyltransferase] S-acetyldihydrolipoyllysine + Thiamine diphosphate <-> 2-Hydroxyethyl-ThPP + Enzyme N6-(lipoyl)lysine  (intracellular)
   Genes: O3Y_11560 or O3Y_11550 or O3Y_11555 or O3Y_12635
   KEGG R03270

5. pyruvate:thiamin diphosphate acetaldehydetransferase (decarboxylating) (MNXR59103_i), EC 1.2.4.1, 2.2.1.6, 4.1.1.1
   H(+) + H(+) + pyruvate + Thiamine diphosphate <-> CO(2) + 2-Hydroxyethyl-ThPP  (intracellular)
   Genes: O3Y_11560 or O3Y_00140 or O3Y_00145 or O3Y_07710 or O3Y_11895 or O3Y_11900 or O3Y_11550 or O3Y_11555 or O3Y_12635
   KEGG R00014

6. ATP:oxaloacetate carboxy-lyase (transphosphorylating;phosphoenolpyruvate-forming) (MNXR4383_i), EC 4.1.1.49
   CO(2) + ADP + phosphoenolpyruvate <-> ATP + oxaloacetate  (intracellular)
   Genes: O3Y_13100 or O3Y_12670
   KEGG R00341

7. acetyl-CoA:oxaloacetate C-acetyltransferase (thioester-hydrolysing) (MNXR1298_i), EC 2.3.3.1, 2.3.3.3, 4.1.3.7
   H2O + acetyl-CoA(4-) + oxaloacetate <-> H(+) + CoA + citrate  (intracellular)
   Genes: O3Y_10105 or O3Y_03710 or O3Y_03715 or O3Y_03720
   KEGG R00351

8. citrate hydro-lyase (cis-aconitate-forming) (MNXR443_i), EC 4.2.1.3, 4.2.1.4
   H2O + cis-aconitate(3-) <-> citrate  (intracellular)
   Genes: O3Y_02810 or O3Y_06225
   KEGG R01325

9. acetyl-CoA:oxaloacetate C-acetyltransferase [(pro-S)-carboxymethyl-forming, ADP-phosphorylating] (MNXR389_i), EC 2.3.3.8, 4.1.3.6
   CoA + citrate + ATP <-> acetyl-CoA(4-) + oxaloacetate + ADP + phosphate  (intracellular)
   Genes: O3Y_10105 or O3Y_03710 or O3Y_03715 or O3Y_03720
   KEGG R00352

10. acetyl-CoA:enzyme N6-(dihydrolipoyl)lysine S-acetyltransferase (MNXR15075_i), EC 2.3.1.12
   dihydrolipoylprotein + acetyl-CoA(4-) <-> CoA + [Dihydrolipoyllysine-residue acetyltransferase] S-acetyldihydrolipoyllysine  (intracellular)
   Genes: O3Y_11555 or O3Y_11550 or O3Y_11560 or O3Y_12635
   KEGG R02569

11. pyruvate:ferredoxin 2-oxidoreductase (CoA-acetylating) (MNXR56605_i), EC 1.2.7.-, 1.2.7.1
   H(+) + CO(2) + reduced ferredoxin + acetyl-CoA(4-) <-> CoA + oxidized ferredoxin + pyruvate  (intracellular)
   Genes: O3Y_09045 or O3Y_11550 or O3Y_11555 or O3Y_11560 or O3Y_12635 or O3Y_16023
   KEGG R01196

12. 2-oxoglutarate:ferredoxin oxidoreductase (decarboxylating) (MNXR3972_i), EC 1.2.7.3
   2 H(+) + CO(2) + 2 reduced ferredoxin + succinyl-CoA(5-) <-> CoA + 2 oxidized ferredoxin + 2-oxoglutarate  (intracellular)
   Genes: O3Y_10075 or O3Y_10080 or O3Y_11550 or O3Y_12635
   KEGG R01197

13. Isocitrate:NAD+ oxidoreductase (decarboxylating) (MNXR31728_i), EC 1.1.1.286, 1.1.1.41
   NAD(+) + isocitrate(3-) <-> NADH(2-) + CO(2) + 2-oxoglutarate  (intracellular)
   Genes: O3Y_05320
   KEGG R00709

14. GTP:oxaloacetate carboxy-lyase (adding GTP;phosphoenolpyruvate-forming) (MNXR55831_i), EC 4.1.1.32
   H(+) + oxaloacetate + GTP <-> CO(2) + GDP(2-) + phosphoenolpyruvate  (intracellular)
   Genes: O3Y_12670 or O3Y_13100
   KEGG R00431

15. ITP:oxaloacetate carboxy-lyase (adding ITP; phosphoenolpyruvate-forming) (MNXR57656_i), EC 4.1.1.32, 4.1.1.49
   H(+) + CO(2) + phosphoenolpyruvate + IDP <-> ITP(3-) + oxaloacetate  (intracellular)
   Genes: O3Y_12670 or O3Y_13100
   KEGG R00726

16. Succinate:CoA ligase (IDP-forming) (MNXR59181_i), EC 6.2.1.4
   H(+) + phosphate + IDP + succinyl-CoA(5-) <-> CoA + succinate(2-) + ITP(3-)  (intracellular)
   Genes: O3Y_10065 or O3Y_10070
   KEGG R00727

17. Succinate:CoA ligase (ADP-forming) (MNXR4958_i), EC 6.2.1.4, 6.2.1.5
   ADP + phosphate + succinyl-CoA(5-) <-> CoA + succinate(2-) + ATP  (intracellular)
   Genes: O3Y_10065 or O3Y_10070
   KEGG R00405

18. Succinate:CoA ligase (GDP-forming) (MNXR55927_i), EC 6.2.1.4
   H(+) + CoA + succinate(2-) + GTP <-> GDP(2-) + phosphate + succinyl-CoA(5-)  (intracellular)
   Genes: O3Y_10065 or O3Y_10070
   KEGG R00432

19. succinyl-CoA:enzyme N6-(dihydrolipoyl)lysine S-succinyltransferase (MNXR15076_i), EC 2.3.1.61
   dihydrolipoylprotein + succinyl-CoA(5-) <-> CoA + [Dihydrolipoyllysine-residue succinyltransferase] S-succinyldihydrolipoyllysine  (intracellular)
   Genes: O3Y_10075 or O3Y_10080 or O3Y_11550 or O3Y_12635
   KEGG R02570

20. Succinate:ubiquinone oxidoreductase (MNXR35686_i), EC 1.3.5.1
   succinate(2-) + Ubiquinone <-> Ubiquinol + fumarate(2-)  (intracellular)
   Genes: O3Y_10085 or O3Y_10090 or O3Y_10095 or O3Y_10100 or O3Y_12705 or O3Y_12710 or O3Y_12715 or O3Y_12720
   KEGG R02164

21. (S)-malate hydro-lyase (fumarate-forming) (MNXR2338_i), EC 4.2.1.2
   H2O + fumarate(2-) <-> (S)-malate  (intracellular)
   Genes: O3Y_06070 or O3Y_07630
   KEGG R01082

22. (S)-malate:NAD+ oxidoreductase (MNXR3464_i), EC 1.1.1.299, 1.1.1.37, 1.1.1.38
   H(+) + NADH(2-) + oxaloacetate <-> NAD(+) + (S)-malate  (intracellular)
   Genes: O3Y_02000
   KEGG R00342

23. enzyme N6-(dihydrolipoyl)lysine:NAD+ oxidoreductase (MNXR60456_i), EC 1.8.1.4
   H(+) + NADH(2-) + Enzyme N6-(lipoyl)lysine <-> dihydrolipoylprotein + NAD(+)  (intracellular)
   Genes: O3Y_11550 or O3Y_12635 or O3Y_10075 or O3Y_10080 or O3Y_11555 or O3Y_11560
   KEGG R07618

24. Pyruvate:carbon-dioxide ligase (ADP-forming) (MNXR4112_i), EC 6.4.1.1
   pyruvate + ATP + bicarbonate <-> H(+) + oxaloacetate + ADP + phosphate  (intracellular)
   Genes: O3Y_02590 or O3Y_02595 or O3Y_02600 or O3Y_03685 or O3Y_03690 or O3Y_03695
   KEGG R00344

25. Isocitrate:NADP+ oxidoreductase (MNXR35657_i), EC 1.1.1.42
   H(+) + oxalatosuccinate(3-) + NADPH <-> NADP(+) + isocitrate(3-)  (intracellular)
   Genes: O3Y_05320
   KEGG R01899

26. isocitrate hydro-lyase (cis-aconitate-forming) (MNXR30609_i), EC 4.2.1.3
   H2O + cis-aconitate(3-) <-> isocitrate(3-)  (intracellular)
   Genes: O3Y_02810 or O3Y_06225
   KEGG R01900